One subsystem of Lactobacillus brevis strain G430 (Tjmoutinho/Lactobacillus), a genome-scale metabolic model of Levilactobacillus brevis: 3 reactions and 7 genes.
The model file names no subsystems; reactions are grouped by the subsystem or pathway that their identifiers have in BiGG, VMH, KEGG or MetaCyc, so a group may be only a fragment of its pathway.

reaction | equation | compartment | EC | gene rule | PMID
(S)-3-Hydroxybutanoyl-CoA:NAD+ oxidoreductase | NAD + (S)-3-Hydroxybutyryl-CoA ⇌ NADH + H+ + Acetoacetyl-CoA | cytosol | 1.1.1.211, 1.1.1.35 | 1580_._129_._peg_._470 or 1580_._129_._peg_._470 | -
Acetyl-CoA:acetyl-CoA C-acetyltransferase | 2 Acetyl-CoA ⇌ CoA + Acetoacetyl-CoA | cytosol | 2.3.1.9 | 1580_._129_._peg_._2403 or 1580_._129_._peg_._2403 | -
primary_alcohol:NAD+ oxidoreductase | NAD + 1-Alcohol ⇌ NADH + H+ + RCHO | cytosol | 1.1.1.1, 1.1.1.71 | 1580_._129_._peg_._1121 or 1580_._129_._peg_._1505 or 1580_._129_._peg_._2414 or 1580_._129_._peg_._643 or 1580_._129_._peg_._885 | -

Genes: 1580_._129_._peg_._470, 1580_._129_._peg_._2403, 1580_._129_._peg_._1121, 1580_._129_._peg_._1505, 1580_._129_._peg_._2414, 1580_._129_._peg_._643, 1580_._129_._peg_._885

Subsystem: Fatty Acid Degradation